# Sulfur cycle - Methylocella tundrae
KEGG pathway mtun01320
Organism: Methylocella tundrae (Prokaryotes > Bacteria > Alphaproteobacteria > Methylocella)
The steps and any description are KEGG's general ones. This genome's genes are matched to them by orthology.
Class: Pathway map

Assimilatory sulfate reduction, sulfate => H2S (module M00176, complete in this genome)
(1) Sulfate => Adenylyl sulfate. ATP + Sulfate <=> Diphosphate + Adenylyl sulfate (R00529, EC 2.7.7.4). Catalysed by bifunctional enzyme CysN/CysC: nodQ (MTUNDRAET4_2399); sulfate adenylyltransferase subunit 2: cysD (MTUNDRAET4_2398).
(2) Adenylyl sulfate => 3'-Phosphoadenylyl sulfate. ATP + Adenylyl sulfate <=> ADP + 3'-Phosphoadenylyl sulfate (R00509, EC 2.7.1.25). Catalysed by bifunctional enzyme CysN/CysC: nodQ.
(3) 3'-Phosphoadenylyl sulfate => Sulfite. Thioredoxin + 3'-Phosphoadenylyl sulfate <=> Thioredoxin disulfide + Sulfite + Adenosine 3',5'-bisphosphate (R02021, EC 1.8.4.8). Catalysed by phosphoadenosine phosphosulfate reductase: cysH (MTUNDRAET4_0746).
(4) Sulfite => Hydrogen sulfide. Hydrogen sulfide + 3 NADP+ + 3 H2O <=> Sulfite + 3 NADPH + 3 H+ (R00858, EC 1.8.1.2). Catalysed by sulfite reductase (NADPH) flavoprotein alpha-component: MTUNDRAET4_0241.2, cysJ (MTUNDRAET4_2762); sulfite reductase (NADPH) hemoprotein beta-component: cysI (MTUNDRAET4_2761).

Further reactions
* Thiosulfate => Tetrathionate. 2 Thiosulfate + 2 Ferricytochrome c <=> Tetrathionate + 2 Ferrocytochrome c (R00029, EC 1.8.2.2). Catalysed by thiosulfate dehydrogenase: MTUNDRAET4_0730.
* Hydrogen sulfide => L-Cysteine. O-Acetyl-L-serine + Hydrogen sulfide <=> L-Cysteine + Acetate (R00897, EC 2.5.1.47). Catalysed by cysteine synthase: cysK (MTUNDRAET4_0238).

Modules complete in this genome
* Cysteine biosynthesis, serine => cysteine (M00021)
* Assimilatory sulfate reduction, sulfate => H2S (M00176)
